One subsystem of output_pathwaytools_LF82 (PaulineGHG/aucomana), a genome-scale metabolic model of an organism or community that the file does not name: 4 reactions and 5 genes.

- 2 ATP + hydrogencarbonate + ammonium => 2 ADP + phosphate + carbamoyl phosphate + 2 H+ in the cytosol. Carbamoyl-phosphate synthase, encoded by (LF82_0265) or (LF82_0266).
- L-ornithine + carbamoyl phosphate <=> H+ + L-citrulline + phosphate in the cytosol. Ornithine carbamoyltransferase chain I (EC213 3), encoded by LF82_0123.
- L-aspartate + ATP + L-citrulline => H+ + L-arginino-succinate + diphosphate + AMP in the cytosol. Argininosuccinate synthase, encoded by LF82_0121.
- L-arginino-succinate <=> fumarate + L-arginine in the cytosol. Argininosuccinate lyase, encoded by LF82_0122.

Genes: LF82_0122, LF82_0121, LF82_0123, LF82_0265, LF82_0266

Subsystem: urea cycle